Glycerophospholipid metabolism in Gardnerella pickettii 00703C2mash
Subsystem of 698959.3 (emmamglass/bacterialvaginosis_interactions), a genome-scale metabolic model of Gardnerella pickettii 00703C2mash. It holds 6 reactions and 5 genes.
The model file names no subsystems; reactions are grouped by the subsystem or pathway that their identifiers have in BiGG, VMH, KEGG or MetaCyc, so a group may be only a fragment of its pathway.
Gene identifiers with a prefix, such as gvh:HMPREF9231_1244, appear to be sequence matches in KEGG and can belong to other species.

- NAD + Glycerol-3-phosphate <=> NADH + H+ + Glycerone-phosphate in the cytosol. 1.1.1.8-RXN (EC 1.1.1.94), encoded by gvh:HMPREF9231_1244.
- NADP + Glycerol-3-phosphate <=> NADPH + H+ + Glycerone-phosphate in the cytosol. Glycerol-3-Phosphate Dehydrogenase (Nad(P)+)-(Nadp) (EC 1.1.1.94), encoded by gvh:HMPREF9231_1244.
- CTP + 1,2-diacyl-sn-glycerol 3-phosphate <=> PPi + CDP-diacylglycerol in the cytosol. CTP:phosphatidate cytidyltransferase (EC 2.7.7.41), encoded by gvg:HMPREF0421_20811.
- CDP-diacylglycerol + Phosphatidylglycerol <=> Cardiolipin + CMP + H+ in the cytosol. Cdp-Diacylglycerol:Phosphatidylglycerol 3-Phosphatidyltransferase (EC 2.7.8.-), encoded by gvg:HMPREF0421_20814.
- Glycerol-3-phosphate + CDP-diacylglycerol <=> Phosphatidylglycerophosphate + CMP + H+ in the cytosol. CDPdiacylglycerol:sn-glycerol-3-phosphate 3-phosphatidyltransferase (EC 2.7.8.5), encoded by gvh:HMPREF9231_0710 or gvg:HMPREF0421_20870.
- CTP + Glycerol-3-phosphate <=> CDPglycerol + PPi in the cytosol. CTP:sn-glycerol-3-phosphate cytidylyltransferase (EC 2.7.7.39), no gene assigned.